Genome-scale model of Yarrowia lipolytica W29 (Wheeldon-Lab/iyali26_gem): Alanine, aspartate and glutamate metabolism
Organism: Yarrowia lipolytica
14 reactions and 12 genes.

1. 1-pyrroline-5-carboxylate dehydrogenase
   1-pyrroline-5-carboxylate + 2 H2O + NAD → L-glutamate + NADH  (mitochondria)
   Genes: YALI1_B12993g [YALI1B12993g]

2. aspartate transaminase, EC 2.6.1.1
   2-oxoglutarate + L-aspartate ⇌ L-glutamate + oxaloacetate  (mitochondria)
   Genes: YALI1_B03198g [YALI1B03198g] or YALI1_F36966g [YALI1F36966g]

3. L-alanine transaminase, EC 2.6.1.2
   2-oxoglutarate + L-alanine ⇌ pyruvate + L-glutamate  (mitochondria)
   Genes: YALI1_D08125g [YALI1D08125g]

4. aspartate transaminase, EC 2.6.1.1
   2-oxoglutarate + L-aspartate ⇌ L-glutamate + oxaloacetate  (peroxisome)
   Genes: YALI1_B03198g [YALI1B03198g] or YALI1_F36966g [YALI1F36966g]

5. alanine glyoxylate aminotransferase, EC 2.6.1.44
   L-alanine + glyoxylate → pyruvate + L-glycine  (cytoplasm)
   Genes: YALI1_E19852g [YALI1E19852g]

6. asparagine synthase (glutamine-hydrolysing), EC 6.3.5.4
   H2O + L-glutamine + ATP + L-aspartate → H+_p+1 + L-glutamate + AMP + diphosphate + L-asparagine  (cytoplasm)
   Genes: YALI1_A13454g [YALI1A13454g] or YALI1_F35822g [YALI1F35822g]

7. glutamate dehydrogenase (NADP), EC 1.4.1.4
   H+_p+1 + ammonium + NADPH + 2-oxoglutarate → H2O + NADP(+) + L-glutamate  (cytoplasm)
   Genes: YALI1_F23664g [YALI1F23664g]

8. aspartate transaminase, EC 2.6.1.1
   2-oxoglutarate + L-aspartate ⇌ L-glutamate + oxaloacetate  (cytoplasm)
   Genes: YALI1_B03198g [YALI1B03198g] or YALI1_F36966g [YALI1F36966g]

9. 3-oxalomalate glyoxylate-lyase (oxaloacetate-forming)
   3-oxalomalate + 3 H+_p+1 ⇌ glyoxylate + oxaloacetate  (cytoplasm)

10. glutamate dehydrogenase (NAD), EC 1.4.1.2
   H2O + L-glutamate + NAD → H+_p+1 + ammonium + 2-oxoglutarate + NADH  (cytoplasm)
   Genes: YALI1_E11943g [YALI1E11943g]

11. glutamate synthase (NADH2), EC 1.4.1.14
   H+_p+1 + 2-oxoglutarate + NADH + L-glutamine → 2 L-glutamate + NAD  (cytoplasm)
   Genes: YALI1_B26112g [YALI1B26112g]

12. glutamine synthetase, EC 6.3.1.2
   ammonium + L-glutamate + ATP → H+_p+1 + phosphate + L-glutamine + ADP  (cytoplasm)
   Genes: YALI1_F00821g [YALI1F00821g]

13. glutaminase, EC 3.5.1.2
   H2O + L-glutamine → ammonium + L-glutamate  (cytoplasm)

14. L-Glutamate:ammonia ligase (ADP-forming)
   ammonium + L-glutamate + ATP → H+_p+1 + phosphate + L-glutamine + ADP  (cytoplasm)
   Genes: YALI1_D16151g [YALI1D16151g] or YALI1_F00821g [YALI1F00821g]